Methionine Biosynthesis in Paramagnetospirillum magneticum
Subsystem of Magnetospirillum magneticum AMB-1 SEED model (ModelSEED/ProjectNotebooks), a genome-scale metabolic model of Paramagnetospirillum magneticum. It holds 16 reactions and 17 genes.

1. 5-methyltetrahydrofolate:NAD+ oxidoreductase (rxn04954), EC 1.5.1.20
   NAD + 5-Methyltetrahydrofolate ⇌ NADH + H+ + 5-10-Methylenetetrahydrofolate  (cytosol)
   Genes: peg.415

2. 5-methyltetrahydrofolate:NADP+ oxidoreductase (rxn00910), EC 1.5.1.20
   NADP + 5-Methyltetrahydrofolate ⇌ NADPH + H+ + 5-10-Methylenetetrahydrofolate  (cytosol)
   Genes: peg.415

3. S-Adenosyl-L-homocysteine hydrolase (rxn00141), EC 3.3.1.1
   H2O + S-Adenosyl-homocysteine ⇌ Homocysteine + Adenosine  (cytosol)
   Genes: peg.3946

4. O-Acetyl-L-homoserine acetate-lyase (adding methanethiol) (rxn06078), EC 2.5.1.49
   H2S2O3 + O-Acetyl-L-homoserine + trdrd ⇌ Acetate + Sulfite + Homocysteine + trdox  (cytosol)
   Genes: (peg.2261) or (peg.2538) or (peg.3800)

5. cysteine synthase (Thiosulfate) (rxn05733), EC 4.2.99.8
   H2S2O3 + O-Acetyl-L-serine + trdrd ⇌ Acetate + Sulfite + L-Cysteine + trdox  (cytosol)
   Genes: (peg.1158) or (peg.197)

6. 5-Methyltetrahydrofolate:L-homocysteine S-methyltransferase (rxn00693), EC 2.1.1.13
   Homocysteine + 5-Methyltetrahydrofolate ⇌ L-Methionine + Tetrahydrofolate  (cytosol)
   Genes: peg.414

7. ATP:L-methione S-adenosyltransferase (rxn00126), EC 2.5.1.6
   H2O + ATP + L-Methionine → Phosphate + PPi + S-Adenosyl-L-methionine  (cytosol)
   Genes: peg.4024

8. L-Serine hydro-lyase (adding homocysteine) (rxn00953), EC 4.2.1.22
   L-Serine + Homocysteine ⇌ H2O + Cystathionine  (cytosol)
   Genes: (peg.1624) or (peg.941)

9. Cystathionine L-homocysteine-lyase (deaminating) (rxn00950), EC 4.4.1.8
   H2O + Cystathionine → NH3 + Pyruvate + Homocysteine  (cytosol)
   Genes: peg.1153

10. O-Succinyl-L-homoserine succinate-lyase (adding cysteine) (rxn05957), EC 2.5.1.48
   H2S + O-Succinyl-L-homoserine ⇌ Succinate + H+ + Homocysteine  (cytosol)
   Genes: (peg.2261) or (peg.2538)

11. L-Homoserine:NADP+ oxidoreductase (rxn01302), EC 1.1.1.3
   NADP + L-Homoserine ⇌ NADPH + H+ + L-Aspartate4-semialdehyde  (cytosol)
   Genes: peg.3339

12. serine O-acetyltransferase (rxn00423), EC 2.3.1.30
   Acetyl-CoA + L-Serine → CoA + O-Acetyl-L-serine  (cytosol)
   Genes: (peg.1629) or (peg.2714)

13. O3-Acetyl-L-serine acetate-lyase (adding hydrogen sulfide) (rxn00649), EC 2.5.1.47
   H2S + O-Acetyl-L-serine → Acetate + H+ + L-Cysteine  (cytosol)
   Genes: (peg.1158) or (peg.197)

14. ATP:L-homoserine O-phosphotransferase (rxn01300), EC 2.7.1.39
   ATP + L-Homoserine ⇌ ADP + O-Phospho-L-homoserine  (cytosol)
   Genes: peg.717

15. Acetyl-CoA:L-homoserine O-acetyltransferase (rxn01303), EC 2.3.1.31
   Acetyl-CoA + L-Homoserine → CoA + O-Acetyl-L-homoserine  (cytosol)
   Genes: peg.3565

16. O-Acetyl-L-homoserine acetate-lyase (adding methanethiol) (rxn00952), EC 2.5.1.49
   H2S + O-Acetyl-L-homoserine → Acetate + H+ + Homocysteine  (cytosol)
   Genes: (peg.2261) or (peg.2538) or (peg.3800)